# Cyanoamino acid metabolism - Hydrogenophaga sp. YM1
KEGG pathway hyy00460
Organism: Hydrogenophaga sp. YM1 (Prokaryotes > Bacteria > Betaproteobacteria > Hydrogenophaga)
The steps and any description are KEGG's general ones. This genome's genes are matched to them by orthology.
Class: Metabolism > Metabolism of other amino acids

## Reactions
  L-Asparagine => L-Aspartate. L-Asparagine + H2O <=> L-Aspartate + Ammonia (R00485, EC 3.5.1.1). Catalysed by L-asparaginase: JNX00_13205.
  3-Cyano-L-alanine => gamma-Glutamyl-beta-cyanoalanine. 3-Cyano-L-alanine + L-Glutamate <=> gamma-Glutamyl-beta-cyanoalanine + H2O (R03970, EC 2.3.2.2). Catalysed by gamma-glutamyltranspeptidase / glutathione hydrolase: JNX00_08660, JNX00_14840, JNX00_20020.
  3-Aminopropiononitrile => gamma-Glutamyl-beta-aminopropiononitrile. 3-Aminopropiononitrile + L-Glutamate <=> gamma-Glutamyl-beta-aminopropiononitrile + H2O (R03971, EC 2.3.2.2). Catalysed by gamma-glutamyltranspeptidase / glutathione hydrolase: JNX00_08660, JNX00_14840, JNX00_20020.
  Glycine <=> L-Serine. 5,10-Methylenetetrahydrofolate + Glycine + H2O <=> Tetrahydrofolate + L-Serine (R00945, EC 2.1.2.1). Catalysed by glycine hydroxymethyltransferase: JNX00_08875.
